Pathway: Exopolysaccharide biosynthesis - Cereibacter sphaeroides 2.4.1
KEGG pathway rsp00543
Organism: Cereibacter sphaeroides 2.4.1 (Prokaryotes > Bacteria > Alphaproteobacteria > Cereibacter)
Genes are placed on KEGG's reference pathway by orthology. The organism may not use every step.
Class: Metabolism > Glycan biosynthesis and metabolism

[Genes]
  RSP_7375: Acetyltransferase (isoleucine patch superfamily) [K03818; EC 2.3.1.-]
  RSP_1533: putative alginate O-acetyltransferase [K19294]
  cysE (RSP_2481): serine O-acetyltransferase [K00640; EC 2.3.1.30]
  cysE (RSP_3060): putative O-acetylserine synthase [K00640; EC 2.3.1.30]
  exoY (RSP_2547): exopolysaccharide production protein exoY [K16566]
  exoA (RSP_2563): Glycosyl transferase, family 2 [K16557; EC 2.4.-.-]
  exoL (RSP_2564): glycosyltransferase, Succinoglycan biosynthesis protein exoL [K16558; EC 2.-.-.-]
  exoM (RSP_2562): succinoglycan biosynthesis protein exoM [K16556; EC 2.4.-.-]
  exoO (RSP_2551): Glycosyl transferase, family 2 [K16555; EC 2.4.-.-]
  exoU (RSP_2552): Glycosyl transferase, family 2 [K16564; EC 2.4.-.-]
  RSP_1539: Glycosyl transferase, family 2 [K16562; EC 2.4.-.-]
